Oxidative Phosphorylation in Lactobacillus jensenii
Subsystem of GEM_coregene_L_jensenii_in_MRS (Wannesvb/2025_GEMS_syncom_vagina), a genome-scale metabolic model of Lactobacillus jensenii. It holds 9 reactions and 7 genes.
The model file names no subsystems; reactions are grouped by the subsystem or pathway that their identifiers have in BiGG, VMH, KEGG or MetaCyc, so a group may be only a fragment of its pathway.

1. ATP synthase (four protons for one ATP) (periplasm), EC 3.6.3.14
   ADP [cytosol] + 4 H+ [periplasm] + Phosphate [cytosol] <-> ATP [cytosol] + H2O [cytosol] + 3 H+ [cytosol]

2. Calcium transport via ABC system, EC 3.6.3.8
   ATP [cytosol] + Calcium [extracellular space] + H2O [cytosol] -> ADP [cytosol] + Calcium [cytosol] + H+ [cytosol] + Phosphate [cytosol]
   Genes: GCF_011714655_1_ASM1171465v1_protein_faa_WP_006588131_1

3. Cytochrome oxidase bd (ubiquinol-8: 2 protons)
   2 H+ [cytosol] + 0.5 O2 [cytosol] + Ubiquinol-8 [cytosol] -> H2O [cytosol] + 2 H+ [extracellular space] + Ubiquinone-8 [cytosol]
   Genes: GCF_027160745_1_ASM2716074v1_protein_faa_WP_006588173_1

4. Cytochrome c oxidase aa3  2 protons1 electron    periplasm
   2 Ferrocytochrome c C42H53FeN8O6S2 [cytosol] + 2 H+ [cytosol] + 0.5 O2 [cytosol] -> 2 Ferricytochrome c C42H52FeN8O6S2 [cytosol] + H2O [cytosol] + 2 H+ [periplasm]

5. L-Lactate dehydrogenase (ubiquinone), EC 1.1.2.3
   L-Lactate + Ubiquinone-8 -> Pyruvate + Ubiquinol-8  (cytosol)
   Genes: GCF_030229985_1_ASM3022998v1_protein_faa_WP_006585453_1

6. L-Lactate dehydrogenase (menaquinone), EC 1.1.2.3
   L-Lactate + Menaquinone 8 -> Menaquinol 8 + Pyruvate  (cytosol)
   Genes: GCF_030229985_1_ASM3022998v1_protein_faa_WP_006585453_1

7. Polyphosphate kinase
   ATP + Phosphate -> ADP + Diphosphate  (cytosol)
   Genes: GCF_026184075_1_ASM2618407v1_protein_faa_WP_006588079_1

8. Polyphosphate kinase
   ATP + Diphosphate -> ADP + Inorganic triphosphate  (cytosol)
   Genes: GCF_026184075_1_ASM2618407v1_protein_faa_WP_006588079_1

9. Thioredoxin reductase (NADPH), EC 1.6.4.5, 1.8.1.9
   H+ + NADPH + Oxidized thioredoxin -> NADP+ + Reduced thioredoxin  (cytosol)
   Genes: GCF_022454245_1_ASM2245424v1_protein_faa_WP_240398784_1 or GCF_022456225_1_ASM2245622v1_protein_faa_WP_006584991_1 or GCF_022456555_1_ASM2245655v1_protein_faa_WP_034535652_1